Biosynthesis of secondary metabolites - Kluyvera intermedia (part 3 of 3)
KEGG pathway kie01110
Organism: Kluyvera intermedia (Prokaryotes > Bacteria > Enterobacteria > Kluyvera)
Projected from a reference pathway through KEGG orthologs, so not all of it need apply to this organism.

## Further reactions
- L-Ornithine <=> Putrescine. L-Ornithine <=> Putrescine + CO2 (R00670, EC 4.1.1.17). Catalysed by ornithine decarboxylase: speC_1 (NCTC12125_02292), speC_2 (NCTC12125_04661).
- N-Methylputrescine <=> 1-Methylpyrrolinium. N-Methylputrescine + Oxygen + H+ <=> 1-Methylpyrrolinium + Hydrogen peroxide + Ammonia (R04027, EC 1.4.3.21). Catalysed by primary-amine oxidase: maoA.
- sn-Glycerol 3-phosphate <=> Glycerone phosphate. sn-Glycerol 3-phosphate + NAD+ <=> Glycerone phosphate + NADH + H+ (R00842, EC 1.1.1.94). Catalysed by glycerol-3-phosphate dehydrogenase (NAD(P)+): gpsA (NCTC12125_03953).
- sn-Glycerol 3-phosphate <=> Glycerone phosphate. sn-Glycerol 3-phosphate + NADP+ <=> Glycerone phosphate + NADPH + H+ (R00844, EC 1.1.1.94). Catalysed by glycerol-3-phosphate dehydrogenase (NAD(P)+): gpsA.
- sn-Glycerol 3-phosphate <=> Glycerone phosphate. sn-Glycerol 3-phosphate + FAD <=> Glycerone phosphate + FADH2 (R00848, EC 1.1.5.3). Catalysed by glycerol-3-phosphate dehydrogenase: glpA (NCTC12125_00430), glpD (NCTC12125_04224); glycerol-3-phosphate dehydrogenase subunit B: glpB (NCTC12125_00429); glycerol-3-phosphate dehydrogenase subunit C: glpC (NCTC12125_00428).
- sn-Glycerol 3-phosphate <=> 1-Acyl-sn-glycerol 3-phosphate. sn-Glycerol 3-phosphate + Acyl-CoA <=> 1-Acyl-sn-glycerol 3-phosphate + CoA (R00851, EC 2.3.1.15). Catalysed by glycerol-3-phosphate O-acyltransferase: plsB (NCTC12125_03449).
- sn-Glycerol 3-phosphate <=> 1-Acyl-sn-glycerol 3-phosphate. Acyl phosphate + sn-Glycerol 3-phosphate <=> 1-Acyl-sn-glycerol 3-phosphate + Orthophosphate (R12241, EC 2.3.1.275). Catalysed by acyl phosphate:glycerol-3-phosphate acyltransferase: plsY_1 (NCTC12125_04554).
- D-Ribulose 5-phosphate <=> D-Xylulose 5-phosphate (R01529, EC 5.1.3.1). Catalysed by ribulose-phosphate 3-epimerase: rpe (NCTC12125_04265).
- 2-Polyprenyl-6-methoxyphenol <=> 2-Polyprenyl-6-methoxy-1,4-benzoquinone. 2-Polyprenyl-6-methoxyphenol + Oxygen <=> 2-Polyprenyl-6-methoxy-1,4-benzoquinone + H2O (R08773, EC 1.14.13.-). Catalysed by 2-octaprenyl-6-methoxyphenol hydroxylase: ubiH.
- 2-Polyprenyl-6-methoxy-1,4-benzoquinone <=> 2-Polyprenyl-3-methyl-6-methoxy-1,4-benzoquinone. 2-Polyprenyl-6-methoxy-1,4-benzoquinone + S-Adenosyl-L-methionine <=> 2-Polyprenyl-3-methyl-6-methoxy-1,4-benzoquinone + S-Adenosyl-L-homocysteine (R08774). Catalysed by demethylmenaquinone methyltransferase / 2-methoxy-6-polyprenyl-1,4-benzoquinol methylase: ubiE.
- 2-Polyprenyl-3-methyl-6-methoxy-1,4-benzoquinone <=> 2-Polyprenyl-3-methyl-5-hydroxy-6-methoxy-1,4-benzoquinone. 2-Polyprenyl-3-methyl-6-methoxy-1,4-benzoquinone + Reduced acceptor + Oxygen <=> 2-Polyprenyl-3-methyl-5-hydroxy-6-methoxy-1,4-benzoquinone + Acceptor + H2O (R08775, EC 1.14.13.-). Catalysed by 3-demethoxyubiquinol 3-hydroxylase: ubiF_1.
- D-Fructose 6-phosphate <=> D-Fructose 1,6-bisphosphate. ATP + D-Fructose 6-phosphate <=> ADP + D-Fructose 1,6-bisphosphate (R00756, EC 2.7.1.11). Catalysed by 6-phosphofructokinase 1: pfkA (NCTC12125_03688); 6-phosphofructokinase 2: pfkB (NCTC12125_01126).
- D-Fructose 1,6-bisphosphate <=> Glycerone phosphate + D-Glyceraldehyde 3-phosphate (R01068, EC 4.1.2.13). Catalysed by fructose-bisphosphate aldolase, class II: fbaA (NCTC12125_04719); fructose-bisphosphate aldolase, class I: fbaB (NCTC12125_00563).
- D-Glyceraldehyde 3-phosphate <=> Glycerone phosphate (R01015, EC 5.3.1.1). Catalysed by triosephosphate isomerase (TIM): tpiA (NCTC12125_03906).
- D-Glyceraldehyde 3-phosphate <=> 3-Phospho-D-glyceroyl phosphate. D-Glyceraldehyde 3-phosphate + Orthophosphate + NAD+ <=> 3-Phospho-D-glyceroyl phosphate + NADH + H+ (R01061, EC 1.2.1.12). Catalysed by glyceraldehyde 3-phosphate dehydrogenase (phosphorylating): gap (NCTC12125_01224), gapA (NCTC12125_01696).
- D-Glyceraldehyde 3-phosphate + D-Fructose 6-phosphate <=> D-Erythrose 4-phosphate + D-Xylulose 5-phosphate. D-Fructose 6-phosphate + D-Glyceraldehyde 3-phosphate <=> D-Erythrose 4-phosphate + D-Xylulose 5-phosphate (R01067, EC 2.2.1.1). Catalysed by transketolase: tktA_1 (NCTC12125_02875), tktA_2 (NCTC12125_04709).
- D-Glyceraldehyde 3-phosphate + Sedoheptulose 7-phosphate <=> D-Xylulose 5-phosphate + D-Ribose 5-phosphate. Sedoheptulose 7-phosphate + D-Glyceraldehyde 3-phosphate <=> D-Ribose 5-phosphate + D-Xylulose 5-phosphate (R01641, EC 2.2.1.1). Catalysed by transketolase: tktA_1, tktA_2.
- D-Ribose 5-phosphate <=> 5-Phospho-alpha-D-ribose 1-diphosphate. ATP + D-Ribose 5-phosphate <=> AMP + 5-Phospho-alpha-D-ribose 1-diphosphate (R01049, EC 2.7.6.1). Catalysed by ribose-phosphate pyrophosphokinase: prs (NCTC12125_01065).
- D-Ribose 5-phosphate <=> D-Ribulose 5-phosphate (R01056, EC 5.3.1.6). Catalysed by ribose 5-phosphate isomerase A: rpiA (NCTC12125_04725).
- D-Fructose 6-phosphate <=> D-Fructose 1,6-bisphosphate. D-Fructose 1,6-bisphosphate + H2O <=> D-Fructose 6-phosphate + Orthophosphate (R00762, EC 3.1.3.11). Catalysed by fructose-1,6-bisphosphatase II: glpX (NCTC12125_03910); fructose-1,6-bisphosphatase I: fbp (NCTC12125_03240).
- L-2-Aminoadipate <=> 2-Oxoadipate. L-2-Aminoadipate + 2-Oxoglutarate <=> 2-Oxoadipate + L-Glutamate (R01939, EC 2.6.1.39). Catalysed by 2-aminoadipate transaminase: lysN.
- 2-Oxoadipate <=> Glutaryl-CoA. 2-Oxoadipate + CoA + NAD+ <=> Glutaryl-CoA + CO2 + NADH + H+ (R01933, EC 1.2.1.-). Catalysed by dihydrolipoyl dehydrogenase: lpdA; 2-oxoglutarate dehydrogenase E2 component (dihydrolipoamide succinyltransferase): sucB.
- Indole <=> L-Tryptophan. L-Serine + Indole <=> L-Tryptophan + H2O (R00674, EC 4.2.1.20). Catalysed by tryptophan synthase alpha chain: trpA; tryptophan synthase beta chain: trpB.
- Shikimate <=> 3-Dehydroshikimate. Shikimate + PQQ <=> 3-Dehydroshikimate + PQQH2 (R02415, EC 1.1.5.8). Catalysed by quinate dehydrogenase (quinone): quiA_2 (NCTC12125_01231).
- L-Arginine <=> Urea + L-Ornithine. L-Arginine + H2O <=> L-Ornithine + Urea (R00551, EC 3.5.3.1). Catalysed by arginase: arg (NCTC12125_01356).
- Urea <=> Urea-1-carboxylate. ATP + Urea + HCO3- <=> ADP + Orthophosphate + Urea-1-carboxylate (R00774, EC 6.3.4.6). Catalysed by urea/guanidine carboxylase: accA1 (NCTC12125_02716).
- Urea-1-carboxylate <=> CO2. Urea-1-carboxylate + H2O <=> 2 CO2 + 2 Ammonia (R00005, EC 3.5.1.54). Catalysed by allophanate hydrolase: gatA_2 (NCTC12125_02717).
- L-Arginine <=> Agmatine. L-Arginine <=> Agmatine + CO2 (R00566, EC 4.1.1.19). Catalysed by arginine decarboxylase: speA (NCTC12125_04702).
- Agmatine <=> Putrescine. Agmatine + H2O <=> Putrescine + Urea (R01157, EC 3.5.3.11). Catalysed by agmatinase: speB (NCTC12125_04704).
- Agmatine <=> N-Carbamoylputrescine. Agmatine + H2O <=> N-Carbamoylputrescine + Ammonia (R01416, EC 3.5.3.12). Catalysed by agmatine deiminase: aguA (NCTC12125_02740).
- Prephenate <=> 3-(4-Hydroxyphenyl)pyruvate. Prephenate + NAD+ <=> 3-(4-Hydroxyphenyl)pyruvate + CO2 + NADH + H+ (R01728, EC 1.3.1.12). Catalysed by chorismate mutase / prephenate dehydrogenase: tyrA.
- Isocitrate <=> Oxalosuccinate. Isocitrate + NADP+ <=> Oxalosuccinate + NADPH + H+ (R01899, EC 1.1.1.42). Catalysed by isocitrate dehydrogenase: icd_2 (NCTC12125_01751).
- Oxalosuccinate <=> 2-Oxoglutarate. Oxalosuccinate <=> 2-Oxoglutarate + CO2 (R00268, EC 1.1.1.42). Catalysed by isocitrate dehydrogenase: icd_2.
- (S)-Malate <=> Oxaloacetate. (S)-Malate + Quinone <=> Oxaloacetate + Hydroquinone (R00361, EC 1.1.5.4). Catalysed by malate dehydrogenase (quinone): mqo_1 (NCTC12125_00448), mqo_2 (NCTC12125_04805).
- (S)-Malate <=> Fumarate. (S)-Malate <=> Fumarate + H2O (R01082, EC 4.2.1.2). Catalysed by fumarate hydratase D: NCTC12125_01188; fumarate hydratase, class I: fumA_1 (NCTC12125_00699), fumA_2 (NCTC12125_01457); fumarate hydratase, class II: fumC (NCTC12125_01456).
- D-Glucose 1-phosphate <=> alpha-D-Glucose 6-phosphate (R00959, EC 5.4.2.2). Catalysed by phosphoglucomutase: pgm (NCTC12125_02295).
- alpha-D-Glucose 6-phosphate <=> beta-D-Glucose 6-phosphate (R02739, EC 5.1.3.15, 5.3.1.9). Catalysed by glucose-6-phosphate 1-epimerase: yeaD (NCTC12125_01697); glucose-6-phosphate isomerase: pgi (NCTC12125_03471).
- beta-D-Glucose 6-phosphate <=> D-Glucono-1,5-lactone 6-phosphate. beta-D-Glucose 6-phosphate + NADP+ <=> D-Glucono-1,5-lactone 6-phosphate + NADPH + H+ (R02736, EC 1.1.1.363, 1.1.1.49). Catalysed by glucose-6-phosphate 1-dehydrogenase: zwf (NCTC12125_00944).
- D-Glucono-1,5-lactone 6-phosphate <=> 6-Phospho-D-gluconate. D-Glucono-1,5-lactone 6-phosphate + H2O <=> 6-Phospho-D-gluconate (R02035, EC 3.1.1.31). Catalysed by 6-phosphogluconolactonase: pgl (NCTC12125_02222), NCTC12125_03195.
- 6-Phospho-D-gluconate <=> D-Ribulose 5-phosphate. 6-Phospho-D-gluconate + NADP+ <=> D-Ribulose 5-phosphate + CO2 + NADPH + H+ (R01528, EC 1.1.1.44). Catalysed by 6-phosphogluconate dehydrogenase: gnd (NCTC12125_00639).
- 6-Phospho-D-gluconate <=> D-Ribulose 5-phosphate. 6-Phospho-D-gluconate + NAD+ <=> D-Ribulose 5-phosphate + CO2 + NADH + H+ (R10221, EC 1.1.1.343). Catalysed by 6-phosphogluconate dehydrogenase: gnd.
- beta-D-Glucose 6-phosphate <=> D-Glucono-1,5-lactone 6-phosphate. beta-D-Glucose 6-phosphate + NAD+ <=> D-Glucono-1,5-lactone 6-phosphate + NADH + H+ (R10907, EC 1.1.1.363). Catalysed by glucose-6-phosphate 1-dehydrogenase: zwf.
- alpha-D-Glucose 6-phosphate <=> beta-D-Fructose 6-phosphate (R02740, EC 5.3.1.9). Catalysed by glucose-6-phosphate isomerase: pgi.
- alpha-D-Glucose 6-phosphate <=> D-Fructose 6-phosphate (R13199, EC 5.3.1.9). Catalysed by glucose-6-phosphate isomerase: pgi.
- D-Glucose 1-phosphate <=> D-Glucose 6-phosphate (R08639, EC 5.4.2.2). Catalysed by phosphoglucomutase: pgm.
- D-Glucose 6-phosphate <=> D-Glucose. ATP + D-Glucose <=> ADP + D-Glucose 6-phosphate (R00299, EC 2.7.1.2). Catalysed by glucokinase: glk (NCTC12125_00320).
- D-Gluconic acid <=> 6-Phospho-D-gluconate. ATP + D-Gluconic acid <=> ADP + 6-Phospho-D-gluconate (R01737, EC 2.7.1.12). Catalysed by gluconokinase: gntK_1 (NCTC12125_02996), gntK_2 (NCTC12125_04215).
- D-Glucose <=> D-Glucono-1,5-lactone. D-Glucose + Ubiquinone <=> D-Glucono-1,5-lactone + Ubiquinol (R06620, EC 1.1.5.2). Catalysed by quinoprotein glucose dehydrogenase: gcd (NCTC12125_02908).
- D-Glucose 6-phosphate <=> D-Fructose 6-phosphate (R00771, EC 5.3.1.9). Catalysed by glucose-6-phosphate isomerase: pgi.
- 1D-myo-Inositol 3-phosphate <=> myo-Inositol. 1D-myo-Inositol 3-phosphate + H2O <=> myo-Inositol + Orthophosphate (R01187, EC 3.1.3.25). Catalysed by myo-inositol-1(or 4)-monophosphatase: suhB (NCTC12125_00182).
- Starch <=> D-Glucose 1-phosphate. Starch + Orthophosphate <=> Amylose + D-Glucose 1-phosphate (R02111, EC 2.4.1.1). Catalysed by glycogen phosphorylase: malP_1 (NCTC12125_04223), malP_2 (NCTC12125_04230); 4-alpha-glucanotransferase: malQ (NCTC12125_04232).
- Starch <=> Maltose + Dextrin. Starch <=> Dextrin + Maltose (R02112, EC 3.2.1.1). Catalysed by alpha-amylase: NCTC12125_01381, malS (NCTC12125_03977).
- Maltodextrin <=> Maltose. Maltodextrin + H2O <=> Maltose (R11262, EC 3.2.1.1). Catalysed by alpha-amylase: NCTC12125_01381, malS.
- L-Homoserine <=> O-Succinyl-L-homoserine. Succinyl-CoA + L-Homoserine <=> CoA + O-Succinyl-L-homoserine (R01777, EC 2.3.1.46). Catalysed by homoserine O-succinyltransferase/O-acetyltransferase: metA (NCTC12125_03489).
- O-Succinyl-L-homoserine <=> Succinate + L-Cystathionine. O-Succinyl-L-homoserine + L-Cysteine <=> L-Cystathionine + Succinate (R03260, EC 2.5.1.48). Catalysed by cystathionine gamma-synthase: metB (NCTC12125_03673).
- Succinate <=> Succinyl-CoA. ATP + Succinate + CoA <=> ADP + Orthophosphate + Succinyl-CoA (R00405, EC 6.2.1.5). Catalysed by succinyl-CoA synthetase alpha subunit: sucD (NCTC12125_02262); succinyl-CoA synthetase beta subunit: sucC (NCTC12125_02263).
- Succinate <=> Fumarate. Quinone + Succinate <=> Hydroquinone + Fumarate (R02164, EC 1.3.5.1). Catalysed by succinate dehydrogenase flavoprotein subunit: sdhA (NCTC12125_02267); succinate dehydrogenase iron-sulfur subunit: sdhB (NCTC12125_02266); succinate dehydrogenase cytochrome b subunit: sdhC (NCTC12125_02269); succinate dehydrogenase membrane anchor subunit: sdhD (NCTC12125_02268); succinate dehydrogenase flavoprotein subunit: frdA (NCTC12125_03320); succinate dehydrogenase iron-sulfur subunit: frdB (NCTC12125_03321); succinate dehydrogenase subunit C: frdC (NCTC12125_03322); succinate dehydrogenase subunit D: frdD (NCTC12125_03323).
- L-Threonine <=> Glycine. L-Threonine <=> Glycine + Acetaldehyde (R00751, EC 4.1.2.48). Catalysed by threonine aldolase: ltaE (NCTC12125_02102).
- L-Threonine <=> 2-Oxobutanoate. L-Threonine <=> 2-Oxobutanoate + Ammonia (R00996, EC 4.3.1.19). Catalysed by threonine dehydratase: ilvA, tdcB.
- Fe-coproporphyrin III <=> Coproporphyrin III. Fe-coproporphyrin III + 2 H+ <=> Coproporphyrin III + Fe2+ (R11329, EC 4.99.1.9). Catalysed by protoporphyrin/coproporphyrin ferrochelatase: hemH.
- Aminofructose 6-phosphate <=> Iminoerythrose 4-phosphate. Aminofructose 6-phosphate + D-Ribose 5-phosphate <=> Iminoerythrose 4-phosphate + Sedoheptulose 7-phosphate (R06590, EC 2.2.1.1). Catalysed by transketolase: tktA_1, tktA_2.
- Cadaverine <=> 5-Aminopentanal. Cadaverine + H2O + Oxygen <=> 5-Aminopentanal + Ammonia + Hydrogen peroxide (R06740, EC 1.4.3.21). Catalysed by primary-amine oxidase: maoA.
- AMP <=> ADP. ATP + AMP <=> 2 ADP (R00127, EC 2.7.4.3). Catalysed by adenylate kinase: adk (NCTC12125_02536).
- IMP <=> 1-(5'-Phosphoribosyl)-5-formamido-4-imidazolecarboxamide. IMP + H2O <=> 1-(5'-Phosphoribosyl)-5-formamido-4-imidazolecarboxamide (R01127, EC 3.5.4.10). Catalysed by phosphoribosylaminoimidazolecarboxamide formyltransferase / IMP cyclohydrolase: purH (NCTC12125_03496).
- IMP <=> Xanthosine 5'-phosphate. IMP + NAD+ + H2O <=> Xanthosine 5'-phosphate + NADH + H+ (R01130, EC 1.1.1.205). Catalysed by IMP dehydrogenase: guaB_2 (NCTC12125_00226).
- Xanthosine 5'-phosphate <=> Xanthine. Xanthosine 5'-phosphate + Diphosphate <=> Xanthine + 5-Phospho-alpha-D-ribose 1-diphosphate (R02142, EC 2.4.2.22, 2.4.2.8). Catalysed by hypoxanthine phosphoribosyltransferase: hpt (NCTC12125_02907); xanthine phosphoribosyltransferase: gpt (NCTC12125_02784).
- Xanthosine 5'-phosphate <=> Xanthosine. Xanthosine 5'-phosphate + H2O <=> Xanthosine + Orthophosphate (R02719, EC 3.1.3.5). Catalysed by 5'-nucleotidase: nagD (NCTC12125_02309); 5'/3'-nucleotidase: surE (NCTC12125_04942); 5'-nucleotidase / UDP-sugar diphosphatase: ushA (NCTC12125_02531).
- Xanthosine <=> Xanthine. Xanthosine + Orthophosphate <=> Xanthine + alpha-D-Ribose 1-phosphate (R02297, EC 2.4.2.1). Catalysed by purine-nucleoside phosphorylase: xapA (NCTC12125_02503); purine-nucleoside phosphorylase: deoD (NCTC12125_03071); purine/pyrimidine-nucleoside phosphorylase: NCTC12125_02662.
- L-Asparagine <=> L-Aspartate. ATP + L-Aspartate + Ammonia <=> AMP + Diphosphate + L-Asparagine (R00483, EC 6.3.1.1). Catalysed by aspartate--ammonia ligase: asnA (NCTC12125_03758).
- L-Asparagine <=> L-Aspartate. L-Asparagine + H2O <=> L-Aspartate + Ammonia (R00485, EC 3.5.1.1). Catalysed by L-asparaginase: ansA (NCTC12125_01686); L-asparaginase / beta-aspartyl-peptidase: iaaA (NCTC12125_02155).
- Sulfate <=> Adenylyl sulfate. ATP + Sulfate <=> Diphosphate + Adenylyl sulfate (R00529, EC 2.7.7.4). Catalysed by sulfate adenylyltransferase subunit 1: cysN (NCTC12125_04934); sulfate adenylyltransferase subunit 2: cysD (NCTC12125_04933).
- L-Asparagine <=> L-Aspartate. ATP + L-Aspartate + L-Glutamine + H2O <=> AMP + Diphosphate + L-Asparagine + L-Glutamate (R00578, EC 6.3.5.4). Catalysed by asparagine synthase (glutamine-hydrolysing): asnB (NCTC12125_02311).
- N-Acetylornithine <=> L-Ornithine. N-Acetylornithine + H2O <=> Acetate + L-Ornithine (R00669, EC 3.5.1.16). Catalysed by acetylornithine deacetylase: argE (NCTC12125_03654).
- (S)-Lactate <=> Pyruvate. (S)-Lactate + NAD+ <=> Pyruvate + NADH + H+ (R00703, EC 1.1.1.27). Catalysed by L-lactate dehydrogenase: ldhA_1 (NCTC12125_01276).
- Ethanol <=> Acetaldehyde. Ethanol + NADP+ <=> Acetaldehyde + NADPH + H+ (R00746, EC 1.1.1.2). Catalysed by alcohol/geraniol dehydrogenase (NADP+): adhC2_1 (NCTC12125_03163); alcohol dehydrogenase (NADP+): yahK (NCTC12125_01360).
- Ethanol <=> Acetaldehyde. Ethanol + NAD+ <=> Acetaldehyde + NADH + H+ (R00754, EC 1.1.1.1). Catalysed by S-(hydroxymethyl)glutathione dehydrogenase / alcohol dehydrogenase: frmA (NCTC12125_01228); acetaldehyde dehydrogenase / alcohol dehydrogenase: adhE_1 (NCTC12125_01110), adhE_2 (NCTC12125_01111); alcohol dehydrogenase, propanol-preferring: adhP (NCTC12125_01311); alcohol dehydrogenase: adhB_1 (NCTC12125_03701), adhB_2 (NCTC12125_03969).
- 5-Phosphoribosylamine <=> 5-Phospho-alpha-D-ribose 1-diphosphate. 5-Phosphoribosylamine + Diphosphate + L-Glutamate <=> L-Glutamine + 5-Phospho-alpha-D-ribose 1-diphosphate + H2O (R01072, EC 2.4.2.14). Catalysed by amidophosphoribosyltransferase: purF (NCTC12125_00362).
- L-Leucine <=> 4-Methyl-2-oxopentanoate. L-Leucine + 2-Oxoglutarate <=> 4-Methyl-2-oxopentanoate + L-Glutamate (R01090, EC 2.6.1.42). Catalysed by branched-chain amino acid aminotransferase: ilvE.
- Butanoyl-CoA <=> Crotonoyl-CoA. Butanoyl-CoA + NAD+ <=> Crotonoyl-CoA + NADH + H+ (R01171, EC 1.3.1.44). Catalysed by enoyl-[acyl-carrier protein] reductase / trans-2-enoyl-CoA reductase (NAD+): NCTC12125_03625.
- alpha-D-Glucose <=> beta-D-Glucose (R01602, EC 5.1.3.3). Catalysed by aldose 1-epimerase: galM (NCTC12125_02234).
- beta-D-Glucose <=> beta-D-Glucose 6-phosphate. ATP + beta-D-Glucose <=> ADP + beta-D-Glucose 6-phosphate (R01600, EC 2.7.1.2). Catalysed by glucokinase: glk.
- Apo-[acyl-carrier protein] <=> Acyl-carrier protein. CoA + Apo-[acyl-carrier protein] <=> Adenosine 3',5'-bisphosphate + Acyl-carrier protein (R01625, EC 2.7.8.7). Catalysed by holo-[acyl-carrier protein] synthase: acpS (NCTC12125_00156); enterobactin synthetase component D / holo-[acyl-carrier protein] synthase: NCTC12125_02384.
- alpha-D-Glucose <=> alpha-D-Glucose 6-phosphate. ATP + alpha-D-Glucose <=> ADP + alpha-D-Glucose 6-phosphate (R01786, EC 2.7.1.2). Catalysed by glucokinase: glk.
- (S)-3-Hydroxybutanoyl-CoA <=> Acetoacetyl-CoA. (S)-3-Hydroxybutanoyl-CoA + NAD+ <=> Acetoacetyl-CoA + NADH + H+ (R01975, EC 1.1.1.35). Catalysed by 3-hydroxyacyl-CoA dehydrogenase / enoyl-CoA hydratase / 3-hydroxybutyryl-CoA epimerase: fadJ (NCTC12125_00335); 3-hydroxyacyl-CoA dehydrogenase / enoyl-CoA hydratase / 3-hydroxybutyryl-CoA epimerase / enoyl-CoA isomerase: fadB (NCTC12125_03550).
- N-Acetylornithine <=> N-Acetyl-L-glutamate 5-semialdehyde. N-Acetylornithine + 2-Oxoglutarate <=> N-Acetyl-L-glutamate 5-semialdehyde + L-Glutamate (R02283, EC 2.6.1.11). Catalysed by acetylornithine/N-succinyldiaminopimelate aminotransferase: argD (NCTC12125_04276).
- Prunasin <=> Mandelonitrile. Prunasin + H2O <=> Mandelonitrile + D-Glucose (R02558, EC 3.2.1.21). Catalysed by beta-glucosidase: bglX_1, bglB_1, bglB_2.
- (R,R)-Butane-2,3-diol <=> (R)-Acetoin. (R,R)-Butane-2,3-diol + NAD+ <=> (R)-Acetoin + NADH + H+ (R02946, EC 1.1.1.4). Catalysed by meso-butanediol dehydrogenase / (S,S)-butanediol dehydrogenase / diacetyl reductase: budC.
- Prunasin <=> Amygdalin. Prunasin + D-Glucose <=> Amygdalin + H2O (R02985, EC 3.2.1.21). Catalysed by beta-glucosidase: bglX_1, bglB_1, bglB_2.
- (S)-3-Hydroxybutanoyl-CoA <=> Crotonoyl-CoA. (S)-3-Hydroxybutanoyl-CoA <=> Crotonoyl-CoA + H2O (R03026, EC 4.2.1.17). Catalysed by enoyl-CoA hydratase: echA8_2 (NCTC12125_01348); 3-hydroxyacyl-CoA dehydrogenase / enoyl-CoA hydratase / 3-hydroxybutyryl-CoA epimerase: fadJ; 3-hydroxyacyl-CoA dehydrogenase / enoyl-CoA hydratase / 3-hydroxybutyryl-CoA epimerase / enoyl-CoA isomerase: fadB.
- (S,S)-Butane-2,3-diol <=> (S)-Acetoin. (S,S)-Butane-2,3-diol + NAD+ <=> (S)-Acetoin + NADH + H+ (R03707, EC 1.1.1.76). Catalysed by meso-butanediol dehydrogenase / (S,S)-butanediol dehydrogenase / diacetyl reductase: budC.
- 5-Phosphoribosylamine <=> 5'-Phosphoribosylglycinamide. ATP + 5-Phosphoribosylamine + Glycine <=> ADP + Orthophosphate + 5'-Phosphoribosylglycinamide (R04144, EC 6.3.4.13). Catalysed by phosphoribosylamine---glycine ligase: purD (NCTC12125_03497).
- 5'-Phosphoribosylglycinamide <=> 5'-Phosphoribosyl-N-formylglycinamide. 10-Formyltetrahydrofolate + 5'-Phosphoribosylglycinamide <=> Tetrahydrofolate + 5'-Phosphoribosyl-N-formylglycinamide (R04325, EC 2.1.2.2). Catalysed by phosphoribosylglycinamide formyltransferase 1: purN (NCTC12125_00232).
- 5'-Phosphoribosyl-N-formylglycinamide <=> 2-(Formamido)-N1-(5'-phosphoribosyl)acetamidine. ATP + 5'-Phosphoribosyl-N-formylglycinamide + L-Glutamine + H2O <=> ADP + Orthophosphate + 2-(Formamido)-N1-(5'-phosphoribosyl)acetamidine + L-Glutamate (R04463, EC 6.3.5.3). Catalysed by phosphoribosylformylglycinamidine synthase: purL_1 (NCTC12125_00164).
- 2-(Formamido)-N1-(5'-phosphoribosyl)acetamidine <=> Aminoimidazole ribotide. ATP + 2-(Formamido)-N1-(5'-phosphoribosyl)acetamidine <=> ADP + Orthophosphate + Aminoimidazole ribotide (R04208, EC 6.3.3.1). Catalysed by phosphoribosylformylglycinamidine cyclo-ligase: purM (NCTC12125_00233).
- Aminoimidazole ribotide <=> 5-Carboxyamino-1-(5-phospho-D-ribosyl)imidazole. ATP + Aminoimidazole ribotide + HCO3- <=> ADP + Orthophosphate + 5-Carboxyamino-1-(5-phospho-D-ribosyl)imidazole (R07404, EC 6.3.4.18). Catalysed by 5-(carboxyamino)imidazole ribonucleotide synthase: purK (NCTC12125_02511).
- 5-Carboxyamino-1-(5-phospho-D-ribosyl)imidazole <=> 1-(5-Phospho-D-ribosyl)-5-amino-4-imidazolecarboxylate (R07405, EC 5.4.99.18). Catalysed by 5-(carboxyamino)imidazole ribonucleotide mutase: purE (NCTC12125_02510).
- 1-(5-Phospho-D-ribosyl)-5-amino-4-imidazolecarboxylate <=> 1-(5'-Phosphoribosyl)-5-amino-4-(N-succinocarboxamide)-imidazole. ATP + 1-(5-Phospho-D-ribosyl)-5-amino-4-imidazolecarboxylate + L-Aspartate <=> ADP + Orthophosphate + 1-(5'-Phosphoribosyl)-5-amino-4-(N-succinocarboxamide)-imidazole (R04591, EC 6.3.2.6). Catalysed by phosphoribosylaminoimidazole-succinocarboxamide synthase: purC (NCTC12125_00249).
- 1-(5'-Phosphoribosyl)-5-amino-4-(N-succinocarboxamide)-imidazole <=> 1-(5'-Phosphoribosyl)-5-amino-4-imidazolecarboxamide. 1-(5'-Phosphoribosyl)-5-amino-4-(N-succinocarboxamide)-imidazole <=> Fumarate + 1-(5'-Phosphoribosyl)-5-amino-4-imidazolecarboxamide (R04559, EC 4.3.2.2). Catalysed by adenylosuccinate lyase: purB (NCTC12125_01764).
- 1-(5'-Phosphoribosyl)-5-amino-4-imidazolecarboxamide <=> 1-(5'-Phosphoribosyl)-5-formamido-4-imidazolecarboxamide. 10-Formyltetrahydrofolate + 1-(5'-Phosphoribosyl)-5-amino-4-imidazolecarboxamide <=> Tetrahydrofolate + 1-(5'-Phosphoribosyl)-5-formamido-4-imidazolecarboxamide (R04560, EC 2.1.2.3). Catalysed by phosphoribosylaminoimidazolecarboxamide formyltransferase / IMP cyclohydrolase: purH.
- 5'-Phosphoribosylglycinamide <=> 5'-Phosphoribosyl-N-formylglycinamide. Formate + ATP + 5'-Phosphoribosylglycinamide <=> ADP + Orthophosphate + 5'-Phosphoribosyl-N-formylglycinamide (R06974, EC 6.3.1.21). Catalysed by phosphoribosylglycinamide formyltransferase 2: purT_2 (NCTC12125_00948).
- (2S,3S)-3-Hydroxy-2-methylbutanoyl-CoA <=> 2-Methylacetoacetyl-CoA. (2S,3S)-3-Hydroxy-2-methylbutanoyl-CoA + NAD+ <=> 2-Methylacetoacetyl-CoA + NADH + H+ (R04203, EC 1.1.1.35). Catalysed by 3-hydroxyacyl-CoA dehydrogenase / enoyl-CoA hydratase / 3-hydroxybutyryl-CoA epimerase: fadJ; 3-hydroxyacyl-CoA dehydrogenase / enoyl-CoA hydratase / 3-hydroxybutyryl-CoA epimerase / enoyl-CoA isomerase: fadB.
- (2S,3S)-3-Hydroxy-2-methylbutanoyl-CoA <=> 2-Methylbut-2-enoyl-CoA. (2S,3S)-3-Hydroxy-2-methylbutanoyl-CoA <=> 2-Methylbut-2-enoyl-CoA + H2O (R04204, EC 4.2.1.17). Catalysed by enoyl-CoA hydratase: echA8_2; 3-hydroxyacyl-CoA dehydrogenase / enoyl-CoA hydratase / 3-hydroxybutyryl-CoA epimerase: fadJ; 3-hydroxyacyl-CoA dehydrogenase / enoyl-CoA hydratase / 3-hydroxybutyryl-CoA epimerase / enoyl-CoA isomerase: fadB.
- 2-Octaprenyl-6-methoxy-1,4-benzoquinone <=> 2-Octaprenyl-3-methyl-6-methoxy-1,4-benzoquinone. 2-Octaprenyl-6-methoxy-1,4-benzoquinone + S-Adenosyl-L-methionine <=> 2-Octaprenyl-3-methyl-6-methoxy-1,4-benzoquinone + S-Adenosyl-L-homocysteine (R04990). Catalysed by demethylmenaquinone methyltransferase / 2-methoxy-6-polyprenyl-1,4-benzoquinol methylase: ubiE.
- 2-Octaprenyl-3-methyl-5-hydroxy-6-methoxy-1,4-benzoquinone <=> Ubiquinone-8. 2-Octaprenyl-3-methyl-5-hydroxy-6-methoxy-1,4-benzoquinone + S-Adenosyl-L-methionine <=> Ubiquinone-8 + S-Adenosyl-L-homocysteine (R05614, EC 2.1.1.64). Catalysed by 2-polyprenyl-6-hydroxyphenyl methylase / 3-demethylubiquinone-9 3-methyltransferase: ubiG.
- meso-2,3-Butanediol <=> (R)-Acetoin. meso-2,3-Butanediol + NAD+ <=> (R)-Acetoin + NADH + H+ (R10505, EC 1.1.1.-). Catalysed by meso-butanediol dehydrogenase / (S,S)-butanediol dehydrogenase / diacetyl reductase: budC.
- Links Benzyl isothiocyanate and Benzylamine. Benzyl isothiocyanate + H2O <=> Benzylamine + Carbonyl sulfide (R13783). Catalysed by isothiocyanate hydrolase: NCTC12125_04101.
- Links Sinigrin and Sinigrin-6-phosphate. Sinigrin + Protein N(pi)-phospho-L-histidine <=> Sinigrin-6-phosphate + Protein histidine (R13791, EC 2.7.1.-). Catalysed by beta-glucoside PTS system EIICBA component: bglF_1 (NCTC12125_00137), bglF_2 (NCTC12125_00511).
- UDP-glucose <=> D-Glucose 1-phosphate. UTP + D-Glucose 1-phosphate <=> Diphosphate + UDP-glucose (R00289, EC 2.7.7.9). Catalysed by UTP--glucose-1-phosphate uridylyltransferase: galF (NCTC12125_00617), galU_1 (NCTC12125_01107), galU_2 (NCTC12125_02752).
- D-Fructose <=> D-Fructose 6-phosphate. ATP + D-Fructose <=> ADP + D-Fructose 6-phosphate (R00760, EC 2.7.1.4). Catalysed by fructokinase: NCTC12125_00054, mak_1 (NCTC12125_00697), mak_2 (NCTC12125_02659).
- Sucrose <=> D-Fructose. Sucrose + H2O <=> D-Fructose + D-Glucose (R00801, EC 3.2.1.20, 3.2.1.26). Catalysed by alpha-glucosidase: tvaI (NCTC12125_02650), malL_2 (NCTC12125_05088); beta-fructofuranosidase: scrB (NCTC12125_00050), sacA (NCTC12125_03675).
- Enzyme N6-(dihydrolipoyl)lysine + NAD+ <=> Enzyme N6-(lipoyl)lysine + NADH + H+ (R07618, EC 1.8.1.4). Catalysed by dihydrolipoyl dehydrogenase: lpdA.
- Sinigrin-6-phosphate + H2O <=> Allyl isothiocyanate + Sulfate + D-Glucose 6-phosphate (R13792, EC 3.2.1.86). Catalysed by 6-phospho-beta-glucosidase: bglA_1 (NCTC12125_00234), bglH_1 (NCTC12125_00513), bglC_1 (NCTC12125_01469), bglC_2 (NCTC12125_02166), gmuD_1 (NCTC12125_03852), gmuD_2 (NCTC12125_03853), bglA_2 (NCTC12125_04738), bglH_2 (NCTC12125_04985), bglH_3 (NCTC12125_04986).

## Other genes on the map
- glpE (NCTC12125_04225): Thiosulfate sulfurtransferase glpE [K02439; EC 2.8.1.1]
- plsX (NCTC12125_01805): Phosphate acyltransferase [K03621; EC 2.3.1.274]
- NCTC12125_04469: Putative lipid carrier protein [K24843]

## Modules complete in this genome
- Valine/isoleucine biosynthesis, pyruvate => valine / 2-oxobutanoate => isoleucine (M00019)
- Cysteine biosynthesis, serine => cysteine (M00021)
- Shikimate pathway, phosphoenolpyruvate + erythrose-4P => chorismate (M00022)
- Tryptophan biosynthesis, chorismate => tryptophan (M00023)
- Phenylalanine biosynthesis, chorismate => phenylpyruvate => phenylalanine (M00024)
- Riboflavin biosynthesis, plants and bacteria, GTP => riboflavin/FMN/FAD (M00125)
- C10-C20 isoprenoid biosynthesis, bacteria (M00364)
- Histidine biosynthesis, PRPP => histidine (M00026)
- Glyoxylate cycle (M00012)
- Menaquinone biosynthesis, chorismate (+ polyprenyl-PP) => menaquinol (M00116)
- Ubiquinone biosynthesis, prokaryotes, chorismate (+ polyprenyl-PP) => ubiquinol (M00117)
- Pantothenate biosynthesis, valine/L-aspartate => pantothenate (M00119)
- Threonine biosynthesis, aspartate => homoserine => threonine (M00018)
- Heme biosynthesis, plants and bacteria, glutamate => heme (M00121)
- Leucine biosynthesis, 2-oxoisovalerate => 2-oxoisocaproate (M00432)
- Siroheme biosynthesis, glutamyl-tRNA => siroheme (M00846)
- dTDP-L-Rha biosynthesis, Glc-1P => dTDP-L-Rha (M00793)
- Ubiquinone biosynthesis, O2-independent, prokaryotes, chorismate (+ polyprenyl-PP) => ubiquinol (M00989)
